One subsystem of BiGGr 562_48252, a genome-scale metabolic model of Escherichia coli (genome 562.48252): 301 reactions and 270 genes (part 2 of 2).
The model file names no subsystems; reactions are grouped by the subsystem or pathway that their identifiers have in BiGG, VMH, KEGG or MetaCyc, so a group may be only a fragment of its pathway.

159. Na+/myo-inositol symporter (periplasm)
   myo-inositol [periplasm] + sodium(1+) [periplasm] => myo-inositol [cytosol] + sodium(1+) [cytosol]
   Genes: JPFDGIID_00023

160. L-methionine R-oxide transport via ABC system (periplasm)
   ATP(4-) [cytosol] + H2O [cytosol] + L-methionine (R)-S-oxide [periplasm] => ADP(3-) [cytosol] + hydron [cytosol] + L-methionine (R)-S-oxide [cytosol] + phosphate [cytosol]

161. methanesulfonate transport via ABC system (periplasm)
   ATP(4-) [cytosol] + H2O [cytosol] + methanesulfonate [periplasm] => ADP(3-) [cytosol] + hydron [cytosol] + methanesulfonate [cytosol] + phosphate [cytosol]
   Genes: JPFDGIID_03009 and JPFDGIID_03006 and JPFDGIID_03008

162. maltose transport via ABC system (periplasm), EC 3.6.3.19
   ATP(4-) [cytosol] + H2O [cytosol] + maltose [periplasm] => ADP(3-) [cytosol] + hydron [cytosol] + maltose [cytosol] + phosphate [cytosol]
   Genes: JPFDGIID_04344 and JPFDGIID_04342 and JPFDGIID_04345 and JPFDGIID_04343

163. Mannose-6-phosphate transport via phosphate antiport (periplasm)
   alpha-D-mannose 6-phosphate(2-) [periplasm] + 2 phosphate [cytosol] => alpha-D-mannose 6-phosphate(2-) [cytosol] + 2 phosphate [periplasm]
   Genes: JPFDGIID_00039

164. Cobinamide transport via ABC system (uptake, periplasm), EC 3.6.3.33
   ATP(4-) [cytosol] + cobinamide [periplasm] + H2O [cytosol] => ADP(3-) [cytosol] + cobinamide [cytosol] + hydron [cytosol] + phosphate [cytosol]
   Genes: JPFDGIID_02181 and JPFDGIID_03758 and JPFDGIID_02183

165. mannitol transport via PEP:Pyr PTS (periplasm)
   D-mannitol [periplasm] + phosphonatoenolpyruvate [cytosol] => D-mannitol 1-phosphate(2-) [cytosol] + pyruvate [cytosol]
   Genes: (JPFDGIID_01361 and JPFDGIID_00125 and JPFDGIID_01360) or (JPFDGIID_01361 and JPFDGIID_00885 and JPFDGIID_00886 and JPFDGIID_01360) or (JPFDGIID_01361 and JPFDGIID_01110 and JPFDGIID_01112 and JPFDGIID_01111 and JPFDGIID_01360)

166. NMN permease (periplasm)
   NMN(-) [periplasm] => NMN(-) [cytosol]
   Genes: JPFDGIID_03196

167. Pantothenate sodium symporter (periplasm)
   sodium(1+) [periplasm] + (R)-pantothenate [periplasm] => sodium(1+) [cytosol] + (R)-pantothenate [cytosol]
   Genes: JPFDGIID_00480

168. L-proline transport via ABC system (periplasm)
   ATP(4-) [cytosol] + H2O [cytosol] + L-proline [periplasm] => ADP(3-) [cytosol] + hydron [cytosol] + phosphate [cytosol] + L-proline [cytosol]
   Genes: JPFDGIID_01137 and JPFDGIID_01136 and JPFDGIID_01135

169. Na+/Proline-L symporter (periplasm)
   sodium(1+) [periplasm] + L-proline [periplasm] => sodium(1+) [cytosol] + L-proline [cytosol]
   Genes: JPFDGIID_02935

170. putrescine transport via ABC system (periplasm), EC 3.6.3.31
   ATP(4-) [cytosol] + H2O [cytosol] + 1,4-butanediammonium [periplasm] => ADP(3-) [cytosol] + hydron [cytosol] + phosphate [cytosol] + 1,4-butanediammonium [cytosol]
   Genes: (JPFDGIID_03087 and JPFDGIID_03086 and JPFDGIID_03084 and JPFDGIID_03085) or (JPFDGIID_02497 and JPFDGIID_02495 and JPFDGIID_02496 and JPFDGIID_02494) or (JPFDGIID_02828 and JPFDGIID_02827 and JPFDGIID_02829 and JPFDGIID_02830)

171. Adenosylcobalamin transport via ABC system (periplasm)
   cobamamide [periplasm] + ATP(4-) [cytosol] + H2O [cytosol] => cobamamide [cytosol] + ADP(3-) [cytosol] + hydron [cytosol] + phosphate [cytosol]
   Genes: JPFDGIID_02183 and JPFDGIID_03758 and JPFDGIID_02181

172. L-carnitine transport via ABC system (periplasm)
   ATP(4-) [cytosol] + (R)-carnitine [periplasm] + H2O [cytosol] => ADP(3-) [cytosol] + (R)-carnitine [cytosol] + hydron [cytosol] + phosphate [cytosol]
   Genes: JPFDGIID_01135 and JPFDGIID_01137 and JPFDGIID_01136

173. crotonobetaine transport via ABC system (periplasm)
   ATP(4-) [cytosol] + (E)-4-(trimethylammonio)but-2-enoate [periplasm] + H2O [cytosol] => ADP(3-) [cytosol] + (E)-4-(trimethylammonio)but-2-enoate [cytosol] + hydron [cytosol] + phosphate [cytosol]
   Genes: JPFDGIID_01136 and JPFDGIID_01137 and JPFDGIID_01135

174. D-ribose transport via ABC system (periplasm), EC 3.6.3.17
   ATP(4-) [cytosol] + H2O [cytosol] + D-ribofuranose [periplasm] => ADP(3-) [cytosol] + hydron [cytosol] + phosphate [cytosol] + D-ribofuranose [cytosol]
   Genes: (JPFDGIID_04149 and JPFDGIID_04151 and JPFDGIID_04150 and JPFDGIID_04148) or (JPFDGIID_04702 and JPFDGIID_04701 and JPFDGIID_04703 and JPFDGIID_04704)

175. Glycerol-3-phosphate : phosphate antiporter (periplasm)
   sn-glycerol 3-phosphate(2-) [periplasm] + phosphate [cytosol] => sn-glycerol 3-phosphate(2-) [cytosol] + phosphate [periplasm]
   Genes: JPFDGIID_01582

176. glycolate transport via sodium symport (periplasm)
   glycolate [periplasm] + sodium(1+) [periplasm] => glycolate [cytosol] + sodium(1+) [cytosol]
   Genes: JPFDGIID_04310

177. glycerol transport via channel (periplasm)
   glycerol [cytosol] <=> glycerol [periplasm]
   Genes: JPFDGIID_04475

178. H2O transport via diffusion (periplasm)
   H2O [periplasm] <=> H2O [cytosol]
   Genes: JPFDGIID_03065

179. L-glutamine transport via ABC system (periplasm), EC 3.6.3.21
   ATP(4-) [cytosol] + L-glutamine [periplasm] + H2O [cytosol] => ADP(3-) [cytosol] + L-glutamine [cytosol] + hydron [cytosol] + phosphate [cytosol]
   Genes: JPFDGIID_03135 and JPFDGIID_03137 and JPFDGIID_03136

180. L-glutamate transport via ABC system (periplasm), EC 3.6.3.21
   ATP(4-) [cytosol] + L-glutamate(1-) [periplasm] + H2O [cytosol] => ADP(3-) [cytosol] + L-glutamate(1-) [cytosol] + hydron [cytosol] + phosphate [cytosol]
   Genes: JPFDGIID_03294 and JPFDGIID_03292 and JPFDGIID_03293 and JPFDGIID_03295

181. L-histidine transport via ABC system (periplasm), EC 3.6.3.21
   ATP(4-) [cytosol] + H2O [cytosol] + L-histidine zwitterion [periplasm] => ADP(3-) [cytosol] + hydron [cytosol] + L-histidine zwitterion [cytosol] + phosphate [cytosol]
   Genes: JPFDGIID_01516 and JPFDGIID_01517 and JPFDGIID_01515 and JPFDGIID_01514

182. Na+/glutamate symport (periplasm)
   L-glutamate(1-) [periplasm] + sodium(1+) [periplasm] => L-glutamate(1-) [cytosol] + sodium(1+) [cytosol]
   Genes: JPFDGIID_00071

183. Glyceraldehyde facilitated diffusion (periplasm)
   D-glyceraldehyde [periplasm] <=> D-glyceraldehyde [cytosol]
   Genes: JPFDGIID_04475

184. D-glucose transport via PEP:Pyr PTS (periplasm)
   D-glucopyranose [periplasm] + phosphonatoenolpyruvate [cytosol] => D-glucopyranose 6-phosphate(2-) [cytosol] + pyruvate [cytosol]
   Genes: (JPFDGIID_02274 and JPFDGIID_01361 and JPFDGIID_01359 and JPFDGIID_01360) or (JPFDGIID_02853 and JPFDGIID_01360 and JPFDGIID_01361 and JPFDGIID_01359) or (JPFDGIID_02073 and JPFDGIID_01361 and JPFDGIID_02074 and JPFDGIID_02075 and JPFDGIID_01360)

185. Urea transport via facilitate diffusion (periplasm)
   carbamimidic acid [periplasm] <=> carbamimidic acid [cytosol]
   Genes: JPFDGIID_04475

186. sn-Glycerol 3-phosphate transport via ABC system (periplasm), EC 3.6.3.20
   ATP(4-) [cytosol] + sn-glycerol 3-phosphate(2-) [periplasm] + H2O [cytosol] => ADP(3-) [cytosol] + sn-glycerol 3-phosphate(2-) [cytosol] + hydron [cytosol] + phosphate [cytosol]
   Genes: JPFDGIID_00299 and JPFDGIID_00300 and JPFDGIID_00298 and JPFDGIID_00301

187. D-galactose transport via ABC system (periplasm), EC 3.6.3.17
   ATP(4-) [cytosol] + alpha-D-galactose [periplasm] + H2O [cytosol] => ADP(3-) [cytosol] + alpha-D-galactose [cytosol] + hydron [cytosol] + phosphate [cytosol]
   Genes: (JPFDGIID_01676 and JPFDGIID_01675 and JPFDGIID_01674) or (JPFDGIID_04151 and JPFDGIID_04149 and JPFDGIID_04150 and JPFDGIID_04148)

188. arsenite efflux via ATP hydrolysis (periplasm), EC 3.6.3.16
   arsenite(3-) [cytosol] + ATP(4-) [cytosol] + H2O [cytosol] => ADP(3-) [cytosol] + arsenite(3-) [periplasm] + hydron [cytosol] + phosphate [cytosol]
   Genes: JPFDGIID_00243

189. cellobiose transport via PEP:Pyr PTS
   cellobiose [extracellular space] + phosphonatoenolpyruvate [cytosol] => 6-phosphonato-beta-D-glucosyl-(1->4)-D-glucose(2-) [cytosol] + pyruvate [cytosol]
   Genes: (JPFDGIID_01099 and JPFDGIID_01360 and JPFDGIID_01361) or (JPFDGIID_01360 and JPFDGIID_02155 and JPFDGIID_02156 and JPFDGIID_02157 and JPFDGIID_01361)

190. D-mannose transport via PEP:Pyr PTS (periplasm)
   D-mannopyranose [periplasm] + phosphonatoenolpyruvate [cytosol] => alpha-D-mannose 6-phosphate(2-) [cytosol] + pyruvate [cytosol]
   Genes: JPFDGIID_02073 and JPFDGIID_02074 and JPFDGIID_02075 and JPFDGIID_01360 and JPFDGIID_01361

191. maltose transport via PEP:Pyr PTS (periplasm)
   maltose [periplasm] + phosphonatoenolpyruvate [cytosol] => alpha-maltose 6'-phosphate(2-) [cytosol] + pyruvate [cytosol]
   Genes: JPFDGIID_02274 and JPFDGIID_01359 and JPFDGIID_01361 and JPFDGIID_01360

192. D-cysteine uptake via ABC system (periplasm)
   ATP(4-) [cytosol] + D-cysteine zwitterion [periplasm] + H2O [cytosol] => ADP(3-) [cytosol] + D-cysteine zwitterion [cytosol] + hydron [cytosol] + phosphate [cytosol]

193. D-glucose transport via ABC system (periplasm), EC 3.6.3.17
   ATP(4-) [cytosol] + D-glucopyranose [periplasm] + H2O [cytosol] => ADP(3-) [cytosol] + D-glucopyranose [cytosol] + hydron [cytosol] + phosphate [cytosol]
   Genes: JPFDGIID_01675 and JPFDGIID_01676 and JPFDGIID_01674

194. O-Acetyl-L-serine export via facilitated transport
   O-acetyl-L-serine [cytosol] => O-acetyl-L-serine [periplasm]
   Genes: JPFDGIID_01205 or JPFDGIID_02382

195. sn-glycerol-3-phosphoglycerol transport via ABC system (periplasm)
   ATP(4-) [cytosol] + sn-glycero-3-phosphoglycerol(1-) [periplasm] + H2O [cytosol] => ADP(3-) [cytosol] + sn-glycero-3-phosphoglycerol(1-) [cytosol] + hydron [cytosol] + phosphate [cytosol]
   Genes: JPFDGIID_00301 and JPFDGIID_00300 and JPFDGIID_00298 and JPFDGIID_00299

196. sn-glycerol-3-phosphoethanolamine transport via ABC system (periplasm)
   ATP(4-) [cytosol] + 1-(sn-glycero-3-O-phosphonato)-1D-myo-inositol [periplasm] + H2O [cytosol] => ADP(3-) [cytosol] + 1-(sn-glycero-3-O-phosphonato)-1D-myo-inositol [cytosol] + hydron [cytosol] + phosphate [cytosol]
   Genes: JPFDGIID_00301 and JPFDGIID_00300 and JPFDGIID_00298 and JPFDGIID_00299

197. sn-glycerol-3-phosphoserine transport via ABC system (periplasm)
   ATP(4-) [cytosol] + sn-glycero-3-phosphoserine(1-) [periplasm] + H2O [cytosol] => ADP(3-) [cytosol] + sn-glycero-3-phosphoserine(1-) [cytosol] + hydron [cytosol] + phosphate [cytosol]
   Genes: JPFDGIID_00301 and JPFDGIID_00300 and JPFDGIID_00298 and JPFDGIID_00299

198. phosphatidate transport via ABC system (n-C16:0, periplasm)
   ATP(4-) [cytosol] + H2O [cytosol] + 1,2-dihexadecanoyl-sn-glycerol-3-phosphate(2-) [cytosol] => ADP(3-) [cytosol] + hydron [cytosol] + 1,2-dihexadecanoyl-sn-glycerol-3-phosphate(2-) [periplasm] + phosphate [cytosol]
   Genes: JPFDGIID_03028

199. D-alanyl-D-alanine (DalaDala) transport via ABC system (periplasm)
   D-alanyl-D-alanine zwitterion [periplasm] + ATP(4-) [cytosol] + H2O [cytosol] => ADP(3-) [cytosol] + D-alanyl-D-alanine zwitterion [cytosol] + hydron [cytosol] + phosphate [cytosol]
   Genes: (JPFDGIID_00187 and JPFDGIID_00189 and JPFDGIID_00188 and JPFDGIID_00191 and JPFDGIID_00190) or (JPFDGIID_02444 and JPFDGIID_02445 and JPFDGIID_02448 and JPFDGIID_02446 and JPFDGIID_02447)

200. sn-glycerol-3-phosphoethanolamine transport via ABC system (periplasm)
   ATP(4-) [cytosol] + glycerophosphatidylethanolamine [periplasm] + H2O [cytosol] => ADP(3-) [cytosol] + glycerophosphatidylethanolamine [cytosol] + hydron [cytosol] + phosphate [cytosol]
   Genes: JPFDGIID_00301 and JPFDGIID_00300 and JPFDGIID_00298 and JPFDGIID_00299

201. sn-glycerol-3-phosphocholine transport via ABC system (periplasm)
   ATP(4-) [cytosol] + choline alfoscerate [periplasm] + H2O [cytosol] => ADP(3-) [cytosol] + choline alfoscerate [cytosol] + hydron [cytosol] + phosphate [cytosol]
   Genes: JPFDGIID_00301 and JPFDGIID_00300 and JPFDGIID_00298 and JPFDGIID_00299

202. 1,2 diacylglycerol transport via flipping (periplasm to cytoplasm, n-C14:1)
   1,2-di-(7Z-tetradecenoyl)-sn-glycerol [periplasm] => 1,2-di-(7Z-tetradecenoyl)-sn-glycerol [cytosol]

203. L-Prolinylglycine (Pro-Gly) transport via ABC system (periplasm)
   ATP(4-) [cytosol] + H2O [cytosol] + L-prolinylglycine zwitterion [periplasm] => ADP(3-) [cytosol] + hydron [cytosol] + phosphate [cytosol] + L-prolinylglycine zwitterion [cytosol]
   Genes: JPFDGIID_00187 and JPFDGIID_00189 and JPFDGIID_00191 and JPFDGIID_00190 and JPFDGIID_00188

204. Fructose transport via PEP:Pyr PTS (f6p generating) (periplasm)
   beta-D-fructofuranose [periplasm] + phosphonatoenolpyruvate [cytosol] => beta-D-fructofuranose 6-phosphate(2-) [cytosol] + pyruvate [cytosol]
   Genes: JPFDGIID_02074 and JPFDGIID_02075 and JPFDGIID_01360 and JPFDGIID_02073 and JPFDGIID_01361

205. Glucose-6-phosphate transport via phosphate antiport (periplasm)
   D-glucopyranose 6-phosphate(2-) [periplasm] + 2 phosphate [cytosol] => D-glucopyranose 6-phosphate(2-) [cytosol] + 2 phosphate [periplasm]
   Genes: JPFDGIID_00039

206. (S)-Propane-1,2-diol facilitated transport (periplasm)
   (S)-propane-1,2-diol [periplasm] <=> (S)-propane-1,2-diol [cytosol]

207. D-glucosamine transport via PEP:Pyr PTS (periplasm)
   2-ammonio-2-deoxy-D-glucopyranose [periplasm] + phosphonatoenolpyruvate [cytosol] => alpha-D-glucosamine 6-phosphate(1-) [cytosol] + pyruvate [cytosol]
   Genes: JPFDGIID_01361 and JPFDGIID_01360 and JPFDGIID_02073 and JPFDGIID_02075 and JPFDGIID_02074

208. (R)-Propane-1,2-diol facilitated transport (periplasm)
   (R)-propane-1,2-diol [periplasm] <=> (R)-propane-1,2-diol [cytosol]

209. KDO(2)-lipid IV A transport via ABC system (periplasm)
   ATP(4-) [cytosol] + H2O [cytosol] + (KDO)2-lipid IVA(6-) [cytosol] => ADP(3-) [cytosol] + hydron [cytosol] + (KDO)2-lipid IVA(6-) [periplasm] + phosphate [cytosol]
   Genes: JPFDGIID_03028

210. Fructose-6-phosphate transport via phosphate antiport (periplasm)
   beta-D-fructofuranose 6-phosphate(2-) [periplasm] + 2 phosphate [cytosol] => beta-D-fructofuranose 6-phosphate(2-) [cytosol] + 2 phosphate [periplasm]
   Genes: JPFDGIID_00039

211. propanal transport via channel (periplasm)
   propanal [cytosol] <=> propanal [periplasm]

212. D-Glucosamine 6-phosphate transport via phosphate antiport (periplasm)
   alpha-D-glucosamine 6-phosphate(1-) [periplasm] + 2 phosphate [cytosol] => alpha-D-glucosamine 6-phosphate(1-) [cytosol] + 2 phosphate [periplasm]
   Genes: JPFDGIID_00039

213. phosphatidylethanolamine transport via ABC system (n-C16:0, periplasm)
   ATP(4-) [cytosol] + H2O [cytosol] + 1,2-dihexadecanoyl-sn-glycero-3-phosphoethanolamine zwitterion [cytosol] => ADP(3-) [cytosol] + hydron [cytosol] + 1,2-dihexadecanoyl-sn-glycero-3-phosphoethanolamine zwitterion [periplasm] + phosphate [cytosol]
   Genes: JPFDGIID_03028

214. 1,2 diacylglycerol transport via flipping (periplasm to cytoplasm, n-C14:0)
   1,2 ditetradecanoylglycerol [periplasm] => 1,2 ditetradecanoylglycerol [cytosol]

215. 1,2 diacylglycerol transport via flipping (periplasm to cytoplasm, n-C16:0)
   1,2-dipalmitoyl-sn-glycerol [periplasm] => 1,2-dipalmitoyl-sn-glycerol [cytosol]

216. 1,2 diacylglycerol transport via flipping (periplasm to cytoplasm, n-C18:0)
   1,2-dioctadecanoyl-sn-glycerol [periplasm] => 1,2-dioctadecanoyl-sn-glycerol [cytosol]

217. phosphatidate transport via ABC system (n-C14:0, periplasm)
   ATP(4-) [cytosol] + H2O [cytosol] + 1,2-dimyrsitoylphosphatidate(2-) [cytosol] => ADP(3-) [cytosol] + hydron [cytosol] + 1,2-dimyrsitoylphosphatidate(2-) [periplasm] + phosphate [cytosol]
   Genes: JPFDGIID_03028

218. 1,2 diacylglycerol transport via flipping (periplasm to cytoplasm, n-C12:0)
   1,2-dilauroyl-sn-glycerol [periplasm] => 1,2-dilauroyl-sn-glycerol [cytosol]

219. 2-Acyl-sn-glycero-3-phosphoethanolamine (n-C14:0) transporter via facilitated diffusion (periplasm)
   PE(0:0/14:0) [periplasm] => PE(0:0/14:0) [cytosol]
   Genes: JPFDGIID_00967

220. 2-Acyl-sn-glycero-3-phosphoethanolamine (n-C16:0) transporter via facilitated diffusion (periplasm)
   2-hexadecanoyl-sn-glycero-3-phosphoethanolamine zwitterion [periplasm] => 2-hexadecanoyl-sn-glycero-3-phosphoethanolamine zwitterion [cytosol]
   Genes: JPFDGIID_00967

221. 2-Acyl-sn-glycero-3-phosphoethanolamine (n-C18:0) transporter via facilitated diffusion (periplasm)
   2-octadecanoyl-sn-glycero-3-phosphoethanolamine [periplasm] => 2-octadecanoyl-sn-glycero-3-phosphoethanolamine [cytosol]
   Genes: JPFDGIID_00967

222. phosphatidylethanolamine transport via ABC system (n-C18:0, periplasm)
   ATP(4-) [cytosol] + H2O [cytosol] + 1,2-distearoylphosphatidylethanolamine zwitterion [cytosol] => ADP(3-) [cytosol] + hydron [cytosol] + 1,2-distearoylphosphatidylethanolamine zwitterion [periplasm] + phosphate [cytosol]
   Genes: JPFDGIID_03028

223. L-Cysteinylglycine (Cys-Gly) transport via ABC system (periplasm)
   ATP(4-) [cytosol] + L-cysteinylglycine zwitterion [periplasm] + H2O [cytosol] => ADP(3-) [cytosol] + L-cysteinylglycine zwitterion [cytosol] + hydron [cytosol] + phosphate [cytosol]
   Genes: JPFDGIID_00187 and JPFDGIID_00189 and JPFDGIID_00188 and JPFDGIID_00191 and JPFDGIID_00190

224. 1,2 diacylglycerol transport via flipping (periplasm to cytoplasm, n-C16:1)
   1,2-di-palmitoleoyl-2-sn-glycerol [periplasm] => 1,2-di-palmitoleoyl-2-sn-glycerol [cytosol]

225. 1,2 diacylglycerol transport via flipping (periplasm to cytoplasm, n-C18:1)
   1,2-di-[(11Z)-octadecenoyl]glycerol [periplasm] => 1,2-di-[(11Z)-octadecenoyl]glycerol [cytosol]

226. Na+/Propionate symporter (periplasm)
   sodium(1+) [periplasm] + propionate [periplasm] => sodium(1+) [cytosol] + propionate [cytosol]
   Genes: JPFDGIID_02935

227. D-xylonate reversible tranposrt (periplasm)
   D-xylonate [periplasm] <=> D-xylonate [cytosol]

228. 2-Deoxy-D-glucose transport via PEP:Pyr PTS (periplasm)
   2-deoxy-D-glucopyranose [periplasm] + phosphonatoenolpyruvate [cytosol] => 2-deoxy-D-glucopyranose 6-phosphate(2-) [cytosol] + pyruvate [cytosol]
   Genes: JPFDGIID_01361 and JPFDGIID_02075 and JPFDGIID_02073 and JPFDGIID_01360 and JPFDGIID_02074

229. arbutin transport via PEP:Pyr PTS (periplasm)
   hydroquinone O-beta-D-glucopyranoside [periplasm] + phosphonatoenolpyruvate [cytosol] => arbutin 6-phosphate(2-) [cytosol] + pyruvate [cytosol]
   Genes: JPFDGIID_01099 and JPFDGIID_01360 and JPFDGIID_01361

230. pyridoxal import
   pyridoxal [periplasm] => pyridoxal [cytosol]

231. Na+/ 2,3-Dioxo-L-gulonate symport (periplasm)
   2,3-diketogulonate [periplasm] + sodium(1+) [periplasm] => 2,3-diketogulonate [cytosol] + sodium(1+) [cytosol]
   Genes: JPFDGIID_00152 and JPFDGIID_00150 and JPFDGIID_00151

232. pyridoxine import
   pyridoxine [periplasm] => pyridoxine [cytosol]

233. pyridoxamine import
   pyridoxaminium(1+) [periplasm] => pyridoxaminium(1+) [cytosol]

234. chitobiose transport via PEP:Pyr PTS (periplasm)
   N,N'-diacetylchitobiose [periplasm] + phosphonatoenolpyruvate [cytosol] => diacetylchitobiose-6'-phosphate(2-) [cytosol] + pyruvate [cytosol]
   Genes: JPFDGIID_02155 and JPFDGIID_02156 and JPFDGIID_02157 and JPFDGIID_01361 and JPFDGIID_01360

235. F- efflux transport
   fluoride [cytosol] => fluoride [periplasm]
   Genes: JPFDGIID_03315

236. 2,3-dihydroxypropane 1-sulfonate transporter
   3-sulfopropanediol(1-) [cytosol] => 3-sulfopropanediol(1-) [periplasm]
   Genes: JPFDGIID_04575

237. sulfoquinovose transporter
   6-sulfo-alpha-D-quinovose(1-) [periplasm] => 6-sulfo-alpha-D-quinovose(1-) [cytosol]
   Genes: JPFDGIID_04576

238. Quinate transport (periplasm)
   (-)-quinic acid [periplasm] <=> (-)-quinic acid [cytosol]

239. sn-Glycerol 2-phosphate transport via ABC system (periplasm)
   ATP(4-) [cytosol] + glycerol 2-phosphate(2-) [periplasm] + H2O [cytosol] => ADP(3-) [cytosol] + glycerol 2-phosphate(2-) [cytosol] + hydron [cytosol] + phosphate [cytosol]
   Genes: JPFDGIID_00301 and JPFDGIID_00298 and JPFDGIID_00300 and JPFDGIID_00299

240. cystine efflux transport
   L-cystine [cytosol] => L-cystine [periplasm]
   Genes: JPFDGIID_04448

241. pseudouridine transport via permease
   pseudouridine [periplasm] => pseudouridine [cytosol]
   Genes: JPFDGIID_01660

242. Methane Transport(periplasm)
   methane [cytosol] => methane [periplasm]

243. copper transport out via permease (no H+)
   copper(1+) [cytosol] => copper(1+) [periplasm]
   Genes: JPFDGIID_00447 or JPFDGIID_03455 or JPFDGIID_02635 or JPFDGIID_03366 or JPFDGIID_04220 or JPFDGIID_00899 or JPFDGIID_03138

244. CO2 transporter via diffusion (periplasm)
   CO2 [periplasm] <=> CO2 [cytosol]
   Genes: none (spontaneous)

245. acetaldehyde reversible transport (periplasm)
   acetaldehyde [periplasm] <=> acetaldehyde [cytosol]
   Genes: none (spontaneous)

246. formaldehyde transport via diffusion (periplasm)
   formaldehyde [periplasm] <=> formaldehyde [cytosol]
   Genes: none (spontaneous)

247. h2s transport (periplasm)
   hydrogen sulfide [cytosol] => hydrogen sulfide [periplasm]
   Genes: none (spontaneous)

248. hydrogen transport diffusion (periplasm)
   dihydrogen [periplasm] <=> dihydrogen [cytosol]
   Genes: none (spontaneous)

249. Methanol reversible transport via diffusion (periplasm)
   methanol [periplasm] <=> methanol [cytosol]
   Genes: none (spontaneous)

250. ethanol reversible transport via diffusion (periplasm)
   ethanol [periplasm] <=> ethanol [cytosol]
   Genes: none (spontaneous)

251. Dimethyl sulfoxide transport via diffusion (periplasm)
   dimethyl sulfoxide [periplasm] <=> dimethyl sulfoxide [cytosol]
   Genes: none (spontaneous)

252. D-allose transport via ABC system (periplasm)
   aldehydo-D-allose [periplasm] + ATP(4-) [cytosol] + H2O [cytosol] => ADP(3-) [cytosol] + aldehydo-D-allose [cytosol] + hydron [cytosol] + phosphate [cytosol]
   Genes: GAP

253. 2-O-alpha-mannosyl-D-glycerate transport via PEP:Pyr PTS (periplasm)
   2-(alpha-D-mannosyl)-D-glycerate [periplasm] + phosphonatoenolpyruvate [cytosol] => 2-O-(6-phospho-alpha-D-mannosyl)-D-glycerate [cytosol] + pyruvate [cytosol]
   Genes: GAP

254. Galactitol transport via PEP:Pyr PTS (periplasm)
   galactitol [periplasm] + phosphonatoenolpyruvate [cytosol] => galactitol 1-phosphate(2-) [cytosol] + pyruvate [cytosol]
   Genes: GAP

255. methylpshophonic acid abc transporter
   ATP(4-) [cytosol] + H2O [cytosol] + methylphosphonate(1-) [periplasm] => ADP(3-) [cytosol] + hydron [cytosol] + methylphosphonate(1-) [cytosol] + phosphate [cytosol]
   Genes: GAP

256. L-valine transport via ABC system (periplasm)
   ATP(4-) [cytosol] + H2O [cytosol] + L-valine zwitterion [periplasm] => ADP(3-) [cytosol] + hydron [cytosol] + phosphate [cytosol] + L-valine zwitterion [cytosol]
   Genes: JPFDGIID_00293 and JPFDGIID_00294 and JPFDGIID_00290 and JPFDGIID_00295 and JPFDGIID_00296

257. L-valine transport out via proton antiport (periplasm)
   hydron [periplasm] + L-valine zwitterion [cytosol] => hydron [cytosol] + L-valine zwitterion [periplasm]
   Genes: (JPFDGIID_01132 and JPFDGIID_01133) or JPFDGIID_04239

258. L-valine reversible transport via proton symport (periplasm)
   hydron [periplasm] + L-valine zwitterion [periplasm] => hydron [cytosol] + L-valine zwitterion [cytosol]
   Genes: JPFDGIID_03524

259. L-alanine transport via ABC system (periplasm)
   L-alanine [periplasm] + ATP(4-) [cytosol] + H2O [cytosol] => ADP(3-) [cytosol] + L-alanine [cytosol] + hydron [cytosol] + phosphate [cytosol]
   Genes: JPFDGIID_00296 and JPFDGIID_00294 and JPFDGIID_00295 and JPFDGIID_00290 and JPFDGIID_00293

260. L-alanine export via facilited diffusion
   L-alanine [cytosol] => L-alanine [periplasm]
   Genes: JPFDGIID_01146

261. L-alanine transport in via sodium symport (periplasm)
   L-alanine [periplasm] + sodium(1+) [periplasm] => L-alanine [cytosol] + sodium(1+) [cytosol]
   Genes: JPFDGIID_03914

262. L-alanine transport in via proton symport (periplasm)
   L-alanine [periplasm] + hydron [periplasm] => L-alanine [cytosol] + hydron [cytosol]
   Genes: JPFDGIID_04169 or JPFDGIID_04250

263. L-cysteine uptake via ABC system (periplasm), EC 3.6.3.21
   ATP(4-) [cytosol] + L-cysteine zwitterion [periplasm] + H2O [cytosol] => ADP(3-) [cytosol] + L-cysteine zwitterion [cytosol] + hydron [cytosol] + phosphate [cytosol]
   Genes: JPFDGIID_01970 and JPFDGIID_01968 and JPFDGIID_01971

264. L-cysteine export via ABC system (cytoplasm to periplasm), EC 3.6.3.21
   ATP(4-) [cytosol] + L-cysteine zwitterion [cytosol] + H2O [cytosol] => ADP(3-) [cytosol] + L-cysteine zwitterion [periplasm] + hydron [cytosol] + phosphate [cytosol]
   Genes: JPFDGIID_03053 and JPFDGIID_03054

265. L-cysteine export via facilitated transport
   L-cysteine zwitterion [cytosol] => L-cysteine zwitterion [periplasm]
   Genes: JPFDGIID_01205 or JPFDGIID_02382

266. L-leucine transport via ABC system (periplasm)
   ATP(4-) [cytosol] + H2O [cytosol] + L-leucine zwitterion [periplasm] => ADP(3-) [cytosol] + hydron [cytosol] + L-leucine zwitterion [cytosol] + phosphate [cytosol]
   Genes: (JPFDGIID_00295 and JPFDGIID_00290 and JPFDGIID_00293 and JPFDGIID_00296 and JPFDGIID_00294) or (JPFDGIID_00292 and JPFDGIID_00294 and JPFDGIID_00295 and JPFDGIID_00293 and JPFDGIID_00296)

267. L-leucine transport out via proton antiport (periplasm)
   hydron [periplasm] + L-leucine zwitterion [cytosol] => hydron [cytosol] + L-leucine zwitterion [periplasm]
   Genes: JPFDGIID_02095 or JPFDGIID_04239

268. L-leucine reversible transport via proton symport (periplasm)
   hydron [periplasm] + L-leucine zwitterion [periplasm] => hydron [cytosol] + L-leucine zwitterion [cytosol]
   Genes: JPFDGIID_03524

269. L-methionine transport via ABC system (periplasm)
   ATP(4-) [cytosol] + H2O [cytosol] + L-methionine [periplasm] => ADP(3-) [cytosol] + hydron [cytosol] + L-methionine [cytosol] + phosphate [cytosol]
   Genes: JPFDGIID_03718 and JPFDGIID_03719 and JPFDGIID_03717

270. L-methionine tranport out via proton antiport (periplasm)
   hydron [periplasm] + L-methionine [cytosol] => hydron [cytosol] + L-methionine [periplasm]
   Genes: JPFDGIID_02095 or JPFDGIID_04239

271. L-serine via sodium symport (periplasm)
   sodium(1+) [periplasm] + L-serine [periplasm] => sodium(1+) [cytosol] + L-serine [cytosol]
   Genes: JPFDGIID_00636

272. L-serine export via facilitated transport
   L-serine [cytosol] => L-serine [periplasm]
   Genes: JPFDGIID_02382

273. L-serine reversible transport via proton symport (periplasm)
   hydron [periplasm] + L-serine [periplasm] => hydron [cytosol] + L-serine [cytosol]
   Genes: JPFDGIID_01007 or JPFDGIID_00611

274. L-isoleucine transport via ABC system (periplasm)
   ATP(4-) [cytosol] + H2O [cytosol] + L-isoleucine zwitterion [periplasm] => ADP(3-) [cytosol] + hydron [cytosol] + L-isoleucine zwitterion [cytosol] + phosphate [cytosol]
   Genes: JPFDGIID_00294 and JPFDGIID_00295 and JPFDGIID_00290 and JPFDGIID_00293 and JPFDGIID_00296

275. L-isoleucine transport out via proton antiport (periplasm)
   hydron [periplasm] + L-isoleucine zwitterion [cytosol] => hydron [cytosol] + L-isoleucine zwitterion [periplasm]
   Genes: JPFDGIID_04239

276. L-isoleucine reversible transport via proton symport (periplasm)
   hydron [periplasm] + L-isoleucine zwitterion [periplasm] => hydron [cytosol] + L-isoleucine zwitterion [cytosol]
   Genes: JPFDGIID_03524

277. spermidine transport via ABC system (periplasm), EC 3.6.3.31
   ATP(4-) [cytosol] + H2O [cytosol] + spermidine(3+) [periplasm] => ADP(3-) [cytosol] + hydron [cytosol] + phosphate [cytosol] + spermidine(3+) [cytosol]
   Genes: (JPFDGIID_02830 and JPFDGIID_02828 and JPFDGIID_02829 and JPFDGIID_02827) or (JPFDGIID_02494 and JPFDGIID_02495 and JPFDGIID_02496 and JPFDGIID_02497)

278. spermidine transport out via proton antiport (periplasm)
   hydron [periplasm] + spermidine(3+) [cytosol] => hydron [cytosol] + spermidine(3+) [periplasm]
   Genes: JPFDGIID_02295 and JPFDGIID_02296

279. Reduced glutathione via ABC system (periplasm)
   ATP(4-) [cytosol] + glutathionate(1-) [periplasm] + H2O [cytosol] => ADP(3-) [cytosol] + glutathionate(1-) [cytosol] + hydron [cytosol] + phosphate [cytosol]
   Genes: JPFDGIID_03112 and JPFDGIID_03113 and JPFDGIID_03114 and JPFDGIID_03111

280. glutathione export via ABC system (cytoplasm to periplasm)
   ATP(4-) [cytosol] + glutathionate(1-) [cytosol] + H2O [cytosol] => ADP(3-) [cytosol] + glutathionate(1-) [periplasm] + hydron [cytosol] + phosphate [cytosol]
   Genes: JPFDGIID_03054 and JPFDGIID_03053

281. glycine transport in via sodium symport (periplasm)
   glycine [periplasm] + sodium(1+) [periplasm] => glycine [cytosol] + sodium(1+) [cytosol]
   Genes: JPFDGIID_03914

282. glycine transport via facillitated diffusion
   glycine [cytosol] <=> glycine [periplasm]
   Genes: JPFDGIID_04475

283. glycine transport in via proton symport (periplasm)
   glycine [periplasm] + hydron [periplasm] => glycine [cytosol] + hydron [cytosol]
   Genes: JPFDGIID_02092 or JPFDGIID_04169

284. beta-alanine transport in via proton symport (periplasm)
   beta-alanine [periplasm] + hydron [periplasm] => beta-alanine [cytosol] + hydron [cytosol]
   Genes: JPFDGIID_04169

285. D-alanine transport in via proton symport (periplasm)
   D-alanine [periplasm] + hydron [periplasm] => D-alanine [cytosol] + hydron [cytosol]
   Genes: JPFDGIID_04169

286. L-galactonate transport via proton symport (periplasm)
   L-galactonate [periplasm] + hydron [periplasm] => L-galactonate [cytosol] + hydron [cytosol]
   Genes: JPFDGIID_03972

287. thymine transport out via proton antiport (periplasm)
   hydron [periplasm] + thymine [cytosol] => hydron [cytosol] + thymine [periplasm]

288. ethanolamine transport in via proton symport
   ethanolaminium(1+) [periplasm] + hydron [periplasm] => ethanolaminium(1+) [cytosol] + hydron [cytosol]

289. L-alanyl-L-glutamate transport in via proton symport (periplasm)
   L-alanyl-L-glutamate(1-) [periplasm] + hydron [periplasm] => L-alanyl-L-glutamate(1-) [cytosol] + hydron [cytosol]
   Genes: JPFDGIID_02260 or JPFDGIID_00250 or JPFDGIID_04250 or JPFDGIID_03248

290. L-alanyl-D-glutamate transport in via proton symport (periplasm)
   L-alanyl-D-glutamate(1-) [periplasm] + hydron [periplasm] => L-alanyl-D-glutamate(1-) [cytosol] + hydron [cytosol]
   Genes: JPFDGIID_03248 or JPFDGIID_02260 or JPFDGIID_00250 or JPFDGIID_04250

291. Biotin transport via proton symport (periplasm)
   biotinate [periplasm] + hydron [periplasm] => biotinate [cytosol] + hydron [cytosol]

292. D-tartrate transport via proton symport (3 H) (periplasm)
   3 hydron [periplasm] + D-tartrate(2-) [periplasm] => 3 hydron [cytosol] + D-tartrate(2-) [cytosol]
   Genes: JPFDGIID_04258

293. quorum signal AI-2 exporter
   (2R,4S)-2-methyltetrahydrofuran-2,3,3,4-tetrol [cytosol] => (2R,4S)-2-methyltetrahydrofuran-2,3,3,4-tetrol [periplasm]
   Genes: JPFDGIID_02294

294. autoinducer-2 ABC transporter
   ATP(4-) [cytosol] + H2O [cytosol] + (2R,4S)-2-methyltetrahydrofuran-2,3,3,4-tetrol [periplasm] => ADP(3-) [cytosol] + hydron [cytosol] + (2R,4S)-2-methyltetrahydrofuran-2,3,3,4-tetrol [cytosol] + phosphate [cytosol]
   Genes: JPFDGIID_02405 and JPFDGIID_02408 and JPFDGIID_02406 and JPFDGIID_02407

295. cholate transport via proton antiport
   Cholate c [cytosol] + hydron [periplasm] => Cholate c [periplasm] + hydron [cytosol]
   Genes: JPFDGIID_03998

296. 4-hydroxybenzoate transport out via antiporter
   4-hydroxybenzoate [cytosol] + hydron [periplasm] => 4-hydroxybenzoate [periplasm] + hydron [cytosol]
   Genes: JPFDGIID_00496 and JPFDGIID_00495

297. uric acid transporter
   hydron [periplasm] + 7H-purine-2,6,8-triol [periplasm] => hydron [cytosol] + 7H-purine-2,6,8-triol [cytosol]
   Genes: JPFDGIID_00933

298. D-xylose transport in via proton symport (periplasm)
   hydron [periplasm] + D-xylopyranose [periplasm] => hydron [cytosol] + D-xylopyranose [cytosol]
   Genes: GAP

299. S-methylmethionine permease (periplasm)
   hydron [periplasm] + S-methyl-L-methionine [periplasm] => hydron [cytosol] + S-methyl-L-methionine [cytosol]
   Genes: GAP

300. Fructoselysine transport via proton symport (periplasm)
   fructosyllysine(1+) [periplasm] + hydron [periplasm] => fructosyllysine(1+) [cytosol] + hydron [cytosol]
   Genes: GAP

301. psicoselysine transport via proton symport (periplasm)
   hydron [periplasm] + psicosyllysine(1+) [periplasm] => hydron [cytosol] + psicosyllysine(1+) [cytosol]
   Genes: GAP

Subsystem: Transport, Inner Membrane